A KEGG organism pathway
Organism: Burkholderia aenigmatica (Prokaryotes > Bacteria > Betaproteobacteria > Burkholderia) (part 5 of 11)
The steps and any description are KEGG's general ones. This genome's genes are matched to them by orthology.

## Reaction sequence 71
2. GDP-4-dehydro-6-deoxy-D-mannose <=> GDP-6-deoxy-D-talose. GDP-6-deoxy-D-talose + NAD+ <=> GDP-4-dehydro-6-deoxy-D-mannose + NADH + H+ (R03396, EC 1.1.1.135). Catalysed by GDP-6-deoxy-D-talose 4-dehydrogenase: L3V59_34820. Alternatively: GDP-6-deoxy-D-talose + NADP+ <=> GDP-4-dehydro-6-deoxy-D-mannose + NADPH + H+ (R03398, EC 1.1.1.135). Catalysed by GDP-6-deoxy-D-talose 4-dehydrogenase: L3V59_34820.

## Reaction sequence 72
1. L-Serine <=> O-Acetyl-L-serine. L-Serine + Acetyl-CoA <=> O-Acetyl-L-serine + CoA (R00586, EC 2.3.1.30). Catalysed by serine O-acetyltransferase: cysE (L3V59_11925), L3V59_29595, L3V59_32180.
2. O-Acetyl-L-serine + Hydrogen sulfide <=> L-Cysteine. O-Acetyl-L-serine + Hydrogen sulfide <=> L-Cysteine + Acetate (R00897, EC 2.5.1.47). Catalysed by cysteine synthase: L3V59_09715.

## Reaction sequence 73
1. L-Arginine <=> L-Ornithine. L-Arginine + H2O <=> L-Ornithine + Urea (R00551, EC 3.5.3.1). Catalysed by arginase: L3V59_01130.
2. L-Ornithine <=> Putrescine. L-Ornithine <=> Putrescine + CO2 (R00670, EC 4.1.1.17). Catalysed by ornithine decarboxylase: L3V59_18330.

## Reaction sequence 74 (genes listed for only part of it)
1. Putrescine <=> N-Acetylputrescine. Reaction R01156. No gene is listed for this step.
2. N-Acetylputrescine <=> N4-Acetylaminobutanal. N-Acetylputrescine + H2O + Oxygen <=> N4-Acetylaminobutanal + Ammonia + Hydrogen peroxide (R04025, EC 1.4.3.4). Catalysed by monoamine oxidase: L3V59_36605, L3V59_36625.
3. N4-Acetylaminobutanal <=> 4-Acetamidobutanoate. N4-Acetylaminobutanal + NAD+ + H2O <=> 4-Acetamidobutanoate + NADH + H+ (R05050, EC 1.2.1.3). Catalysed by aldehyde dehydrogenase (NAD+): L3V59_09940, L3V59_14025, L3V59_37475, L3V59_38740, L3V59_39195.
4. 4-Acetamidobutanoate <=> 4-Aminobutanoate. Reaction R01987. No gene is listed for this step.

## Reaction sequence 75
1. L-Glutamate <=> gamma-L-Glutamyl-L-cysteine. ATP + L-Glutamate + L-Cysteine <=> ADP + Orthophosphate + gamma-L-Glutamyl-L-cysteine (R00894, EC 6.3.2.2). Catalysed by glutamate---cysteine ligase: gshA (L3V59_16435), gshA (L3V59_17960); glutamate---cysteine ligase / carboxylate-amine ligase: L3V59_00395.
2. gamma-L-Glutamyl-L-cysteine <=> Glutathione. ATP + gamma-L-Glutamyl-L-cysteine + Glycine <=> ADP + Orthophosphate + Glutathione (R00497, EC 6.3.2.3). Catalysed by glutathione synthase: gshB (L3V59_16430).

## Reaction sequence 76
1. Benzene <=> Phenol. Benzene + Oxygen + NADH + H+ <=> Phenol + NAD+ + H2O (R10042, EC 1.14.13.244). Catalysed by phenol/toluene 2-monooxygenase (NADH) P3/A3: L3V59_30360; phenol/toluene 2-monooxygenase (NADH) P1/A1: L3V59_30350; phenol/toluene 2-monooxygenase (NADH) P2/A2: L3V59_30355; phenol/toluene 2-monooxygenase (NADH) P4/A4: L3V59_30365; phenol/toluene 2-monooxygenase (NADH) P5/A5: L3V59_30370; phenol/toluene 2-monooxygenase (NADH) P0/A0: L3V59_30345.
2. Phenol <=> Catechol. Phenol + Oxygen + NADH + H+ <=> Catechol + NAD+ + H2O (R10043, EC 1.14.13.244). Catalysed by phenol/toluene 2-monooxygenase (NADH) P3/A3: L3V59_30360; phenol/toluene 2-monooxygenase (NADH) P1/A1: L3V59_30350; phenol/toluene 2-monooxygenase (NADH) P2/A2: L3V59_30355; phenol/toluene 2-monooxygenase (NADH) P4/A4: L3V59_30365; phenol/toluene 2-monooxygenase (NADH) P5/A5: L3V59_30370; phenol/toluene 2-monooxygenase (NADH) P0/A0: L3V59_30345.

## Reaction sequence 77
1. Anthranilate <=> Catechol. Anthranilate + Oxygen + NADH + H+ <=> Catechol + Ammonia + CO2 + NAD+ (R00823, EC 1.14.12.1). Catalysed by anthranilate 1,2-dioxygenase large subunit: L3V59_33840; anthranilate 1,2-dioxygenase small subunit: L3V59_33845; anthranilate 1,2-dioxygenase ferredoxin component: L3V59_33850; anthranilate 1,2-dioxygenase ferredoxin reductase component: L3V59_33855. Alternatively: Anthranilate + Oxygen + NADPH + H+ <=> Catechol + Ammonia + CO2 + NADP+ (R00825, EC 1.14.12.1). Catalysed by anthranilate 1,2-dioxygenase large subunit: L3V59_33840; anthranilate 1,2-dioxygenase small subunit: L3V59_33845; anthranilate 1,2-dioxygenase ferredoxin component: L3V59_33850; anthranilate 1,2-dioxygenase ferredoxin reductase component: L3V59_33855.

## Reaction sequence 78
1. Acetyl-CoA <=> Acetyl phosphate. Acetyl-CoA + Orthophosphate <=> CoA + Acetyl phosphate (R00230, EC 2.3.1.8). Catalysed by phosphate acetyltransferase: pta (L3V59_18730), L3V59_32135, L3V59_44105.
2. Acetyl phosphate <=> Acetate. ATP + Acetate <=> ADP + Acetyl phosphate (R00315, EC 2.7.2.1). Catalysed by acetate kinase: L3V59_32140, L3V59_41555, L3V59_44055, L3V59_44110.

## Reaction sequence 79
1. L-Proline <=> (S)-1-Pyrroline-5-carboxylate. L-Proline + Quinone <=> (S)-1-Pyrroline-5-carboxylate + Hydroquinone (R01253, EC 1.5.5.2). Catalysed by proline dehydrogenase: L3V59_21580; RHH-type transcriptional regulator, proline utilization regulon repressor / proline dehydrogenase / delta 1-pyrroline-5-carboxylate dehydrogenase: putA (L3V59_00605).
2. (S)-1-Pyrroline-5-carboxylate <=> L-Glutamate 5-semialdehyde. L-Glutamate 5-semialdehyde <=> (S)-1-Pyrroline-5-carboxylate + H2O (R03314). Non-enzymatic.
3. L-Glutamate 5-semialdehyde <=> L-Glutamate. L-Glutamate 5-semialdehyde + NADP+ + H2O <=> L-Glutamate + NADPH + H+ (R13148, EC 1.2.1.88). Catalysed by 1-pyrroline-5-carboxylate dehydrogenase: pruA (L3V59_38275); RHH-type transcriptional regulator, proline utilization regulon repressor / proline dehydrogenase / delta 1-pyrroline-5-carboxylate dehydrogenase: putA.

## Reaction sequence 80
1. UDP-glucose <=> UDP-alpha-D-galactose (R00291, EC 5.1.3.2). Catalysed by UDP-glucose 4-epimerase: galE (L3V59_04355).
2. UDP-alpha-D-galactose <=> UDP-alpha-D-galactofuranose (R00505, EC 5.4.99.9). Catalysed by UDP-galactopyranose mutase: glf (L3V59_03740).

## Reaction sequence 81 (genes listed for only part of it)
1. Uroporphyrinogen III <=> Precorrin 2. 2 S-Adenosyl-L-methionine + Uroporphyrinogen III <=> 2 S-Adenosyl-L-homocysteine + Precorrin 2 (R03194, EC 2.1.1.107). Catalysed by uroporphyrin-III C-methyltransferase: cobA (L3V59_09025), cobA (L3V59_14295), cobA (L3V59_22310); uroporphyrinogen III methyltransferase / synthase: hemDX.
2. Precorrin 2 <=> Sirohydrochlorin. Reaction R03947. No gene is listed for this step.
3. Sirohydrochlorin <=> Cobalt-sirohydrochlorin. Sirohydrochlorin + Cobalt ion <=> Cobalt-sirohydrochlorin + 2 H+ (R05807, EC 4.99.1.3). Catalysed by sirohydrochlorin cobaltochelatase: L3V59_14290.
4. Cobalt-sirohydrochlorin <=> Cobalt-factor III. Cobalt-sirohydrochlorin + S-Adenosyl-L-methionine <=> Cobalt-factor III + S-Adenosyl-L-homocysteine (R05808, EC 2.1.1.151). Catalysed by precorrin-2/cobalt-factor-2 C20-methyltransferase: L3V59_09120.
5. Cobalt-factor III <=> Cobalt-precorrin 4. S-Adenosyl-L-methionine + Cobalt-factor III + Reduced acceptor <=> S-Adenosyl-L-homocysteine + Cobalt-precorrin 4 + Acceptor (R11580, EC 2.1.1.272). Catalysed by cobalt-precorrin 5A hydrolase / cobalt-factor III methyltransferase / precorrin-3B C17-methyltransferase: cobJ (L3V59_09115).
6. Cobalt-precorrin 4 <=> Cobalt-precorrin 5A. Cobalt-precorrin 4 + S-Adenosyl-L-methionine <=> Cobalt-precorrin 5A + S-Adenosyl-L-homocysteine (R05810, EC 2.1.1.271). Catalysed by precorrin-4/cobalt-precorrin-4 C11-methyltransferase: cobM (L3V59_09160).
7. Cobalt-precorrin 5A <=> Cobalt-precorrin 5B. Cobalt-precorrin 5A + H2O <=> Cobalt-precorrin 5B + Acetaldehyde (R07772, EC 3.7.1.12). Catalysed by cobalt-precorrin 5A hydrolase: L3V59_09020; cobalt-precorrin 5A hydrolase / cobalt-factor III methyltransferase / precorrin-3B C17-methyltransferase: cobJ.
8. Cobalt-precorrin 5B <=> Cobalt-precorrin 6. Cobalt-precorrin 5B + S-Adenosyl-L-methionine <=> Cobalt-precorrin 6 + S-Adenosyl-L-homocysteine (R07773, EC 2.1.1.195). Catalysed by cobalt-precorrin-5B (C1)-methyltransferase: L3V59_09150.
9. Cobalt-precorrin 6 <=> Cobalt-dihydro-precorrin 6. Cobalt-precorrin 6 + NADH + H+ <=> Cobalt-dihydro-precorrin 6 + NAD+ (R05812, EC 1.3.1.106). Catalysed by precorrin-6A/cobalt-precorrin-6A reductase: L3V59_09155.
10. Cobalt-dihydro-precorrin 6 <=> Cobalt-precorrin 7. Cobalt-dihydro-precorrin 6 + S-Adenosyl-L-methionine <=> Cobalt-precorrin 7 + S-Adenosyl-L-homocysteine + CO2 (R07774, EC 2.1.1.196). Catalysed by precorrin-6B C5,15-methyltransferase / cobalt-precorrin-6B C5,C15-methyltransferase: cbiE (L3V59_09140).
11. Cobalt-precorrin 7 <=> Cobalt-precorrin 8. Cobalt-precorrin 7 + S-Adenosyl-L-methionine <=> Cobalt-precorrin 8 + S-Adenosyl-L-homocysteine (R07775, EC 2.1.1.289). Catalysed by precorrin-6B C5,15-methyltransferase / cobalt-precorrin-6B C5,C15-methyltransferase: cbiE.
12. Cobalt-precorrin 8 <=> Cobyrinate (R05814, EC 5.4.99.60). Catalysed by precorrin-8X/cobalt-precorrin-8 methylmutase: L3V59_09125.
13. Cobyrinate <=> Cob(II)yrinate a,c diamide. Cobyrinate + 2 L-Glutamine + 2 ATP + 2 H2O <=> Cob(II)yrinate a,c diamide + 2 L-Glutamate + 2 ADP + 2 Orthophosphate (R05815, EC 6.3.5.11). Catalysed by cobyrinic acid a,c-diamide synthase: L3V59_09010.

## Reaction sequence 82 (genes listed for only part of it)
1. 5-Phospho-alpha-D-ribose 1-diphosphate + L-Glutamine <=> 5-Phosphoribosylamine. 5-Phosphoribosylamine + Diphosphate + L-Glutamate <=> L-Glutamine + 5-Phospho-alpha-D-ribose 1-diphosphate + H2O (R01072, EC 2.4.2.14). Catalysed by amidophosphoribosyltransferase: purF (L3V59_34810).
2. 5-Phosphoribosylamine <=> 5'-Phosphoribosylglycinamide. ATP + 5-Phosphoribosylamine + Glycine <=> ADP + Orthophosphate + 5'-Phosphoribosylglycinamide (R04144, EC 6.3.4.13). Catalysed by phosphoribosylamine---glycine ligase: purD (L3V59_13415).
3. 5'-Phosphoribosylglycinamide <=> 5'-Phosphoribosyl-N-formylglycinamide. 10-Formyltetrahydrofolate + 5'-Phosphoribosylglycinamide <=> Tetrahydrofolate + 5'-Phosphoribosyl-N-formylglycinamide (R04325, EC 2.1.2.2). Catalysed by phosphoribosylglycinamide formyltransferase 1: purN (L3V59_14505). Alternatively: Formate + ATP + 5'-Phosphoribosylglycinamide <=> ADP + Orthophosphate + 5'-Phosphoribosyl-N-formylglycinamide (R06974, EC 6.3.1.21). Catalysed by phosphoribosylglycinamide formyltransferase 2: purT (L3V59_13545).
4. 5'-Phosphoribosyl-N-formylglycinamide <=> 2-(Formamido)-N1-(5'-phosphoribosyl)acetamidine. Reaction R04463. No gene is listed for this step.
5. 2-(Formamido)-N1-(5'-phosphoribosyl)acetamidine <=> Aminoimidazole ribotide. ATP + 2-(Formamido)-N1-(5'-phosphoribosyl)acetamidine <=> ADP + Orthophosphate + Aminoimidazole ribotide (R04208, EC 6.3.3.1). Catalysed by phosphoribosylformylglycinamidine cyclo-ligase: purM (L3V59_03665).
6. Aminoimidazole ribotide <=> 5-Carboxyamino-1-(5-phospho-D-ribosyl)imidazole. ATP + Aminoimidazole ribotide + HCO3- <=> ADP + Orthophosphate + 5-Carboxyamino-1-(5-phospho-D-ribosyl)imidazole (R07404, EC 6.3.4.18). Catalysed by 5-(carboxyamino)imidazole ribonucleotide synthase: L3V59_15070.
7. 5-Carboxyamino-1-(5-phospho-D-ribosyl)imidazole <=> 1-(5-Phospho-D-ribosyl)-5-amino-4-imidazolecarboxylate (R07405, EC 5.4.99.18). Catalysed by 5-(carboxyamino)imidazole ribonucleotide mutase: purE (L3V59_15075).
8. 1-(5-Phospho-D-ribosyl)-5-amino-4-imidazolecarboxylate <=> 1-(5'-Phosphoribosyl)-5-amino-4-(N-succinocarboxamide)-imidazole. ATP + 1-(5-Phospho-D-ribosyl)-5-amino-4-imidazolecarboxylate + L-Aspartate <=> ADP + Orthophosphate + 1-(5'-Phosphoribosyl)-5-amino-4-(N-succinocarboxamide)-imidazole (R04591, EC 6.3.2.6). Catalysed by phosphoribosylaminoimidazole-succinocarboxamide synthase: L3V59_15080.
9. 1-(5'-Phosphoribosyl)-5-amino-4-(N-succinocarboxamide)-imidazole <=> 1-(5'-Phosphoribosyl)-5-amino-4-imidazolecarboxamide. 1-(5'-Phosphoribosyl)-5-amino-4-(N-succinocarboxamide)-imidazole <=> Fumarate + 1-(5'-Phosphoribosyl)-5-amino-4-imidazolecarboxamide (R04559, EC 4.3.2.2). Catalysed by adenylosuccinate lyase: purB.
10. 1-(5'-Phosphoribosyl)-5-amino-4-imidazolecarboxamide <=> 1-(5'-Phosphoribosyl)-5-formamido-4-imidazolecarboxamide. 10-Formyltetrahydrofolate + 1-(5'-Phosphoribosyl)-5-amino-4-imidazolecarboxamide <=> Tetrahydrofolate + 1-(5'-Phosphoribosyl)-5-formamido-4-imidazolecarboxamide (R04560, EC 2.1.2.3). Catalysed by phosphoribosylaminoimidazolecarboxamide formyltransferase / IMP cyclohydrolase: purH (L3V59_03295).
11. 1-(5'-Phosphoribosyl)-5-formamido-4-imidazolecarboxamide <=> IMP. IMP + H2O <=> 1-(5'-Phosphoribosyl)-5-formamido-4-imidazolecarboxamide (R01127, EC 3.5.4.10). Catalysed by phosphoribosylaminoimidazolecarboxamide formyltransferase / IMP cyclohydrolase: purH.

## Reaction sequence 83 (genes listed for only part of it)
1. UDP-N-acetyl-alpha-D-glucosamine <=> UDP-3-O-(3-hydroxytetradecanoyl)-N-acetylglucosamine. (3R)-3-Hydroxytetradecanoyl-[acyl-carrier protein] + UDP-N-acetyl-alpha-D-glucosamine <=> Acyl-carrier protein + UDP-3-O-(3-hydroxytetradecanoyl)-N-acetylglucosamine (R04567, EC 2.3.1.129). Catalysed by UDP-N-acetylglucosamine acyltransferase: lpxA (L3V59_11475).
2. UDP-3-O-(3-hydroxytetradecanoyl)-N-acetylglucosamine <=> UDP-3-O-(3-hydroxytetradecanoyl)-D-glucosamine. UDP-3-O-(3-hydroxytetradecanoyl)-N-acetylglucosamine + H2O <=> UDP-3-O-(3-hydroxytetradecanoyl)-D-glucosamine + Acetate (R04587, EC 3.5.1.108). Catalysed by UDP-3-O-[3-hydroxymyristoyl] N-acetylglucosamine deacetylase: lpxC (L3V59_02640), L3V59_03805.
3. UDP-3-O-(3-hydroxytetradecanoyl)-D-glucosamine <=> UDP-2,3-bis(3-hydroxytetradecanoyl)glucosamine. UDP-3-O-(3-hydroxytetradecanoyl)-D-glucosamine + (3R)-3-Hydroxytetradecanoyl-[acyl-carrier protein] <=> UDP-2,3-bis(3-hydroxytetradecanoyl)glucosamine + Acyl-carrier protein (R04550, EC 2.3.1.191). Catalysed by UDP-3-O-[3-hydroxymyristoyl] glucosamine N-acyltransferase: lpxD (L3V59_11485).
4. UDP-2,3-bis(3-hydroxytetradecanoyl)glucosamine <=> Lipid X. UDP-2,3-bis(3-hydroxytetradecanoyl)glucosamine + H2O <=> UMP + Lipid X (R04549, EC 3.6.1.54). Catalysed by UDP-2,3-diacylglucosamine hydrolase: L3V59_11920.
5. UDP-2,3-bis(3-hydroxytetradecanoyl)glucosamine + Lipid X <=> Lipid A disaccharide. UDP-2,3-bis(3-hydroxytetradecanoyl)glucosamine + Lipid X <=> UDP + Lipid A disaccharide (R04606, EC 2.4.1.182). Catalysed by lipid-A-disaccharide synthase: lpxB (L3V59_11470).
6. Lipid A disaccharide <=> 2,3,2'3'-Tetrakis(3-hydroxytetradecanoyl)-D-glucosaminyl-1,6-beta-D-glucosamine 1,4'-bisphosphate. ATP + Lipid A disaccharide <=> ADP + 2,3,2'3'-Tetrakis(3-hydroxytetradecanoyl)-D-glucosaminyl-1,6-beta-D-glucosamine 1,4'-bisphosphate (R04657, EC 2.7.1.130). Catalysed by tetraacyldisaccharide 4'-kinase: lpxK (L3V59_14675).
7. 2,3,2'3'-Tetrakis(3-hydroxytetradecanoyl)-D-glucosaminyl-1,6-beta-D-glucosamine 1,4'-bisphosphate <=> 3-Deoxy-D-manno-octulosonyl-lipid IV(A). 2,3,2'3'-Tetrakis(3-hydroxytetradecanoyl)-D-glucosaminyl-1,6-beta-D-glucosamine 1,4'-bisphosphate + CMP-3-deoxy-D-manno-octulosonate <=> 3-Deoxy-D-manno-octulosonyl-lipid IV(A) + CMP (R04658, EC 2.4.99.12). Catalysed by 3-deoxy-D-manno-octulosonic-acid transferase: waaA (L3V59_04390).
8. 3-Deoxy-D-manno-octulosonyl-lipid IV(A) <=> KDO2-lipid IVA. 3-Deoxy-D-manno-octulosonyl-lipid IV(A) + CMP-3-deoxy-D-manno-octulosonate <=> KDO2-lipid IVA + CMP (R05074, EC 2.4.99.13). Catalysed by 3-deoxy-D-manno-octulosonic-acid transferase: waaA.
9. KDO2-lipid IVA <=> Lauroyl-KDO2-lipid IV(A). Dodecanoyl-[acyl-carrier protein] + KDO2-lipid IVA <=> Lauroyl-KDO2-lipid IV(A) + Acyl-carrier protein (R05146, EC 2.3.1.241). Catalysed by Kdo2-lipid IVA lauroyltransferase/acyltransferase: L3V59_17530.
10. Lauroyl-KDO2-lipid IV(A) <=> KDO2-lipid A. Reaction R05075. No gene is listed for this step.

## Reaction sequence 84 (genes listed for only part of it)
1. L-Aspartate <=> 4-Phospho-L-aspartate. Reaction R00480 (L3V59_11880), as in step 1 of reaction sequence 9.
2. 4-Phospho-L-aspartate <=> L-Aspartate 4-semialdehyde. Reaction R02291 (asd), as in step 2 of reaction sequence 9.
3. L-Aspartate 4-semialdehyde <=> L-Homoserine. Reaction R01773 (L3V59_10505, L3V59_37950), as in step 3 of reaction sequence 28. Alternatively: Reaction R01775 (L3V59_10505, L3V59_37950), as in step 3 of reaction sequence 28.
4. L-Homoserine <=> O-Succinyl-L-homoserine. Succinyl-CoA + L-Homoserine <=> CoA + O-Succinyl-L-homoserine (R01777, EC 2.3.1.46). Catalysed by homoserine O-acetyltransferase/O-succinyltransferase: L3V59_17655.
5. O-Succinyl-L-homoserine <=> L-Cystathionine. Reaction R03260. No gene is listed for this step.
6. From the product of step 3: L-Homoserine <=> O-Phospho-L-homoserine. Reaction R01771 (L3V59_34270), as in step 4 of reaction sequence 28.
7. O-Phospho-L-homoserine <=> L-Cystathionine. Reaction R13363. No gene is listed for this step.
8. L-Cystathionine <=> L-Homocysteine. L-Cystathionine + H2O <=> L-Homocysteine + Ammonia + Pyruvate (R01286, EC 4.4.1.13). Catalysed by cysteine-S-conjugate beta-lyase: metC (L3V59_24750).
9. L-Homocysteine <=> L-Methionine. 5-Methyltetrahydrofolate + L-Homocysteine <=> Tetrahydrofolate + L-Methionine (R00946, EC 2.1.1.13). Catalysed by 5-methyltetrahydrofolate--homocysteine methyltransferase: L3V59_16715, metH (L3V59_16720). Alternatively: 5-Methyltetrahydropteroyltri-L-glutamate + L-Homocysteine <=> Tetrahydropteroyltri-L-glutamate + L-Methionine (R04405, EC 2.1.1.14). Catalysed by 5-methyltetrahydropteroyltriglutamate--homocysteine methyltransferase: metE (L3V59_27370), L3V59_40565.

## Reaction sequence 85 (genes listed for only part of it)
1. Uroporphyrinogen III <=> Precorrin 2. Reaction R03194 (cobA, hemDX), as in step 1 of reaction sequence 81.
2. Precorrin 2 <=> Precorrin 3A. S-Adenosyl-L-methionine + Precorrin 2 <=> S-Adenosyl-L-homocysteine + Precorrin 3A + H+ (R03948, EC 2.1.1.130). Catalysed by precorrin-2/cobalt-factor-2 C20-methyltransferase: L3V59_09120.
3. Precorrin 3A <=> Precorrin 3B. Reaction R05217. No gene is listed for this step.
4. Precorrin 3B <=> Precorrin 4. S-Adenosyl-L-methionine + Precorrin 3B <=> S-Adenosyl-L-homocysteine + Precorrin 4 (R05180, EC 2.1.1.131). Catalysed by cobalt-precorrin 5A hydrolase / cobalt-factor III methyltransferase / precorrin-3B C17-methyltransferase: cobJ.
5. Precorrin 4 <=> Precorrin 5. S-Adenosyl-L-methionine + Precorrin 4 <=> S-Adenosyl-L-homocysteine + Precorrin 5 (R05181, EC 2.1.1.133). Catalysed by precorrin-4/cobalt-precorrin-4 C11-methyltransferase: cobM.
6. Precorrin 5 <=> Precorrin 6X. Reaction R05219. No gene is listed for this step.
7. Precorrin 6X <=> Precorrin 6Y. Precorrin 6Y + NADP+ <=> Precorrin 6X + NADPH + H+ (R05150, EC 1.3.1.54). Catalysed by precorrin-6A/cobalt-precorrin-6A reductase: L3V59_09155.
8. Precorrin 6Y <=> Precorrin 8X. 2 S-Adenosyl-L-methionine + Precorrin 6Y <=> 2 S-Adenosyl-L-homocysteine + Precorrin 8X + CO2 (R05149, EC 2.1.1.132). Catalysed by precorrin-6B C5,15-methyltransferase / cobalt-precorrin-6B C5,C15-methyltransferase: cbiE.
9. Precorrin 8X <=> Hydrogenobyrinate (R05177, EC 5.4.99.61). Catalysed by precorrin-8X/cobalt-precorrin-8 methylmutase: L3V59_09125.
10. Hydrogenobyrinate <=> Hydrogenobyrinate a,c diamide. Hydrogenobyrinate + 2 L-Glutamine + 2 ATP + 2 H2O <=> Hydrogenobyrinate a,c diamide + 2 Orthophosphate + 2 L-Glutamate + 2 ADP (R05224, EC 6.3.5.9). Catalysed by cobyrinic acid a,c-diamide synthase: L3V59_09010.
11. Hydrogenobyrinate a,c diamide <=> Cob(II)yrinate a,c diamide. Hydrogenobyrinate a,c diamide + Cobalt ion + ATP + H2O <=> Cob(II)yrinate a,c diamide + Orthophosphate + ADP + H+ (R05227, EC 6.6.1.2). Catalysed by cobaltochelatase CobN: cobN (L3V59_09040); cobaltochelatase CobS: L3V59_18715, L3V59_41050; cobaltochelatase CobT: L3V59_18720.

## Reaction sequence 86 (genes listed for only part of it)
1. Malonyl-[acyl-carrier protein] <=> Malonyl-[acp] methyl ester. Reaction R09543. No gene is listed for this step.
2. Malonyl-[acp] methyl ester <=> 3-Ketoglutaryl-[acp] methyl ester. Malonyl-[acp] methyl ester + Malonyl-[acyl-carrier protein] <=> 3-Ketoglutaryl-[acp] methyl ester + CO2 + Acyl-carrier protein (R10115, EC 2.3.1.179). Catalysed by 3-oxoacyl-[acyl-carrier-protein] synthase II: fabF.
3. 3-Ketoglutaryl-[acp] methyl ester <=> 3-Hydroxyglutaryl-[acp] methyl ester. 3-Ketoglutaryl-[acp] methyl ester + NADPH + H+ <=> 3-Hydroxyglutaryl-[acp] methyl ester + NADP+ (R10116, EC 1.1.1.100). Catalysed by 3-oxoacyl-[acyl-carrier protein] reductase: fabG, L3V59_07740, L3V59_13400, L3V59_13850, L3V59_14030, L3V59_14350, L3V59_21820, L3V59_24415, L3V59_32895, L3V59_37170.
4. 3-Hydroxyglutaryl-[acp] methyl ester <=> Enoylglutaryl-[acp] methyl ester. 3-Hydroxyglutaryl-[acp] methyl ester <=> Enoylglutaryl-[acp] methyl ester + H2O (R10117, EC 4.2.1.59). Catalysed by 3-hydroxyacyl-[acyl-carrier-protein] dehydratase: fabZ.
5. Enoylglutaryl-[acp] methyl ester <=> Glutaryl-[acp] methyl ester. Enoylglutaryl-[acp] methyl ester + NADPH + H+ <=> Glutaryl-[acp] methyl ester + NADP+ (R10118, EC 1.3.1.10). Catalysed by enoyl-[acyl-carrier protein] reductase I: fabI.
6. Glutaryl-[acp] methyl ester <=> 3-Ketopimeloyl-[acp] methyl ester. Glutaryl-[acp] methyl ester + Malonyl-[acyl-carrier protein] <=> 3-Ketopimeloyl-[acp] methyl ester + CO2 + Acyl-carrier protein (R10119, EC 2.3.1.179). Catalysed by 3-oxoacyl-[acyl-carrier-protein] synthase II: fabF.
7. 3-Ketopimeloyl-[acp] methyl ester <=> 3-Hydroxypimeloyl-[acp] methyl ester. 3-Ketopimeloyl-[acp] methyl ester + NADPH + H+ <=> 3-Hydroxypimeloyl-[acp] methyl ester + NADP+ (R10120, EC 1.1.1.100). Catalysed by 3-oxoacyl-[acyl-carrier protein] reductase: fabG, L3V59_07740, L3V59_13400, L3V59_13850, L3V59_14030, L3V59_14350, L3V59_21820, L3V59_24415, L3V59_32895, L3V59_37170.
8. 3-Hydroxypimeloyl-[acp] methyl ester <=> Enoylpimeloyl-[acp] methyl ester. 3-Hydroxypimeloyl-[acp] methyl ester <=> Enoylpimeloyl-[acp] methyl ester + H2O (R10121, EC 4.2.1.59). Catalysed by 3-hydroxyacyl-[acyl-carrier-protein] dehydratase: fabZ.
9. Enoylpimeloyl-[acp] methyl ester <=> Pimeloyl-[acyl-carrier protein] methyl ester. Enoylpimeloyl-[acp] methyl ester + NADPH + H+ <=> Pimeloyl-[acyl-carrier protein] methyl ester + NADP+ (R10122, EC 1.3.1.10). Catalysed by enoyl-[acyl-carrier protein] reductase I: fabI.
10. Pimeloyl-[acyl-carrier protein] methyl ester <=> Pimeloyl-[acyl-carrier protein]. Reaction R09725. No gene is listed for this step.

## Reaction sequence 87 (genes listed for only part of it)
1. D-Glyceraldehyde 3-phosphate + Pyruvate <=> 1-Deoxy-D-xylulose 5-phosphate. Pyruvate + D-Glyceraldehyde 3-phosphate <=> 1-Deoxy-D-xylulose 5-phosphate + CO2 (R05636, EC 2.2.1.7). Catalysed by 1-deoxy-D-xylulose-5-phosphate synthase: dxs (L3V59_34360).
2. 1-Deoxy-D-xylulose 5-phosphate <=> 2-C-Methyl-D-erythritol 4-phosphate. 2-C-Methyl-D-erythritol 4-phosphate + NADP+ <=> 1-Deoxy-D-xylulose 5-phosphate + NADPH + H+ (R05688, EC 1.1.1.267). Catalysed by 1-deoxy-D-xylulose-5-phosphate reductoisomerase: L3V59_11505.
3. 2-C-Methyl-D-erythritol 4-phosphate <=> 4-(Cytidine 5'-diphospho)-2-C-methyl-D-erythritol. Reaction R05633. No gene is listed for this step.
4. 4-(Cytidine 5'-diphospho)-2-C-methyl-D-erythritol <=> 2-Phospho-4-(cytidine 5'-diphospho)-2-C-methyl-D-erythritol. 4-(Cytidine 5'-diphospho)-2-C-methyl-D-erythritol + ATP <=> 2-Phospho-4-(cytidine 5'-diphospho)-2-C-methyl-D-erythritol + ADP (R05634, EC 2.7.1.148). Catalysed by 4-diphosphocytidyl-2-C-methyl-D-erythritol kinase: ispE (L3V59_16110).
5. 2-Phospho-4-(cytidine 5'-diphospho)-2-C-methyl-D-erythritol <=> 2-C-Methyl-D-erythritol 2,4-cyclodiphosphate. 2-Phospho-4-(cytidine 5'-diphospho)-2-C-methyl-D-erythritol <=> 2-C-Methyl-D-erythritol 2,4-cyclodiphosphate + CMP (R05637, EC 4.6.1.12). Catalysed by 2-C-methyl-D-erythritol 2,4-cyclodiphosphate synthase: ispF (L3V59_11150).
6. 2-C-Methyl-D-erythritol 2,4-cyclodiphosphate <=> 1-Hydroxy-2-methyl-2-butenyl 4-diphosphate. 2-C-Methyl-D-erythritol 2,4-cyclodiphosphate + 2 Reduced ferredoxin <=> 1-Hydroxy-2-methyl-2-butenyl 4-diphosphate + H2O + 2 Oxidized ferredoxin (R08689, EC 1.17.7.1). Catalysed by (E)-4-hydroxy-3-methylbut-2-enyl-diphosphate synthase: ispG (L3V59_10290). Alternatively: 1-Hydroxy-2-methyl-2-butenyl 4-diphosphate + H2O + Oxidized flavodoxin <=> 2-C-Methyl-D-erythritol 2,4-cyclodiphosphate + Reduced flavodoxin (R10859, EC 1.17.7.3). Catalysed by (E)-4-hydroxy-3-methylbut-2-enyl-diphosphate synthase: ispG.
7. 1-Hydroxy-2-methyl-2-butenyl 4-diphosphate <=> Isopentenyl diphosphate. 1-Hydroxy-2-methyl-2-butenyl 4-diphosphate + 2 Reduced ferredoxin + 2 H+ <=> Isopentenyl diphosphate + 2 Oxidized ferredoxin + H2O (R05884, EC 1.17.7.4). Catalysed by 4-hydroxy-3-methylbut-2-en-1-yl diphosphate reductase: ispH (L3V59_14450), ispH (L3V59_28705).
8. Isopentenyl diphosphate <=> Dimethylallyl diphosphate. Reaction R01123. No gene is listed for this step.

## Reaction sequence 88 (genes listed for only part of it)
1. Phenylacetic acid <=> Phenylacetyl-CoA. ATP + Phenylacetic acid + CoA <=> AMP + Diphosphate + Phenylacetyl-CoA (R02539, EC 6.2.1.30). Catalysed by phenylacetate-CoA ligase: paaF (L3V59_02485), paaF (L3V59_22430), L3V59_40205.
2. Phenylacetyl-CoA <=> 2-(1,2-Epoxy-1,2-dihydrophenyl)acetyl-CoA. Phenylacetyl-CoA + Oxygen + NADPH + H+ <=> 2-(1,2-Epoxy-1,2-dihydrophenyl)acetyl-CoA + H2O + NADP+ (R09838, EC 1.14.13.149). Catalysed by ring-1,2-phenylacetyl-CoA epoxidase subunit PaaA: paaA (L3V59_01310); ring-1,2-phenylacetyl-CoA epoxidase subunit PaaB: paaB (L3V59_01305); ring-1,2-phenylacetyl-CoA epoxidase subunit PaaC: paaC (L3V59_01300); ring-1,2-phenylacetyl-CoA epoxidase subunit PaaD: paaJ (L3V59_01295); ring-1,2-phenylacetyl-CoA epoxidase subunit PaaE: paaK (L3V59_01290).
3. 2-(1,2-Epoxy-1,2-dihydrophenyl)acetyl-CoA <=> 2-Oxepin-2(3H)-ylideneacetyl-CoA (R09837, EC 5.3.3.18). Catalysed by 2-(1,2-epoxy-1,2-dihydrophenyl)acetyl-CoA isomerase: paaG (L3V59_02495), L3V59_18840, L3V59_37565.
4. 2-Oxepin-2(3H)-ylideneacetyl-CoA <=> 3-Oxo-5,6-dehydrosuberyl-CoA semialdehyde. Reaction R09836. No gene is listed for this step.
5. 3-Oxo-5,6-dehydrosuberyl-CoA semialdehyde <=> 3-Oxo-5,6-dehydrosuberyl-CoA. Reaction R09820. No gene is listed for this step.
6. 3-Oxo-5,6-dehydrosuberyl-CoA <=> 5-Carboxy-2-pentenoyl-CoA. 3-Oxo-5,6-dehydrosuberyl-CoA + CoA <=> 5-Carboxy-2-pentenoyl-CoA + Acetyl-CoA (R09839, EC 2.3.1.223). Catalysed by 2-(1,2-epoxy-1,2-dihydrophenyl)acetyl-CoA isomerase: paaG, L3V59_18840, L3V59_37565.
7. 5-Carboxy-2-pentenoyl-CoA <=> (3S)-3-Hydroxyadipyl-CoA. 5-Carboxy-2-pentenoyl-CoA + H2O <=> (3S)-3-Hydroxyadipyl-CoA (R06942, EC 4.2.1.17). Catalysed by enoyl-CoA hydratase: L3V59_02510.
8. (3S)-3-Hydroxyadipyl-CoA <=> 3-Oxoadipyl-CoA. (3S)-3-Hydroxyadipyl-CoA + NAD+ <=> 3-Oxoadipyl-CoA + NADH + H+ (R06941, EC 1.1.1.157). Catalysed by 3-hydroxybutyryl-CoA dehydrogenase: L3V59_22435, L3V59_32975, L3V59_35560, L3V59_36390.
9. 3-Oxoadipyl-CoA <=> Succinyl-CoA. Succinyl-CoA + Acetyl-CoA <=> CoA + 3-Oxoadipyl-CoA (R00829, EC 2.3.1.16). Catalysed by acetyl-CoA acyltransferase: L3V59_15610.

## Reaction sequence 89 (genes listed for only part of it)
1. L-Tryptophan <=> L-Formylkynurenine. L-Tryptophan + Oxygen <=> L-Formylkynurenine (R00678, EC 1.13.11.11). Catalysed by tryptophan 2,3-dioxygenase: kynA (L3V59_14845).
2. L-Formylkynurenine <=> L-Kynurenine. L-Formylkynurenine + H2O <=> Formate + L-Kynurenine (R01959, EC 3.5.1.9). Catalysed by arylformamidase: L3V59_09320, L3V59_29495; arylformamidase: kynB (L3V59_14835).
3. L-Kynurenine <=> 3-Hydroxy-L-kynurenine. Reaction R01960. No gene is listed for this step.
4. 3-Hydroxy-L-kynurenine <=> 3-Hydroxyanthranilate. 3-Hydroxy-L-kynurenine + H2O <=> 3-Hydroxyanthranilate + L-Alanine (R02668, EC 3.7.1.3). Catalysed by kynureninase: kynU (L3V59_14840).
5. 3-Hydroxyanthranilate <=> 2-Amino-3-carboxymuconate semialdehyde. Reaction R02665. No gene is listed for this step.
6. 2-Amino-3-carboxymuconate semialdehyde <=> Quinolinate. Quinolinate + H2O <=> 2-Amino-3-carboxymuconate semialdehyde (R04293). Non-enzymatic.
7. Quinolinate <=> Nicotinate D-ribonucleotide. Reaction R03348 (nadC), as in step 3 of reaction sequence 18.
8. Nicotinate D-ribonucleotide <=> Deamino-NAD+. Reaction R03005 (L3V59_13425, L3V59_24795), as in step 4 of reaction sequence 18.
9. Deamino-NAD+ <=> NAD+. Reaction R00189 (nadE), as in step 5 of reaction sequence 18. Alternatively: Reaction R00257 (L3V59_13990), as in step 5 of reaction sequence 18.

## Reaction sequence 90
1. L-Glutamine <=> Carbamoyl phosphate. 2 ATP + L-Glutamine + HCO3- + H2O <=> 2 ADP + Orthophosphate + L-Glutamate + Carbamoyl phosphate (R00575, EC 6.3.5.5). Catalysed by carbamoyl-phosphate synthase large subunit: carB (L3V59_06930); carbamoyl-phosphate synthase small subunit: carA (L3V59_06920).
2. Carbamoyl phosphate <=> N-Carbamoyl-L-aspartate. Carbamoyl phosphate + L-Aspartate <=> Orthophosphate + N-Carbamoyl-L-aspartate (R01397, EC 2.1.3.2). Catalysed by aspartate carbamoyltransferase catalytic subunit: L3V59_04265, L3V59_24445.
3. N-Carbamoyl-L-aspartate <=> (S)-Dihydroorotate. (S)-Dihydroorotate + H2O <=> N-Carbamoyl-L-aspartate (R01993, EC 3.5.2.3). Catalysed by dihydroorotase: pyrC (L3V59_03205), L3V59_04270, L3V59_27600.
4. (S)-Dihydroorotate <=> Orotate. (S)-Dihydroorotate + Quinone <=> Orotate + Hydroquinone (R01868, EC 1.3.5.2). Catalysed by dihydroorotate dehydrogenase: L3V59_08480.

This pathway is Metabolic pathways - Burkholderia aenigmatica.
KEGG pathway baen01100
